One subsystem of AGORA2 Agrobacterium tumefaciens str Cherry 2E 2 2, a genome-scale metabolic model of Agrobacterium tumefaciens str Cherry 2E 2 2, version 2.01: 9 reactions and 24 genes.

1. Alanine Racemase, EC 5.1.1.1
   L-alanine <-> D-alanine  (cytosol)
   Genes: 1281779.3.517.peg or 1281779.3.1380.peg

2. D-alanine--D-alanine ligase (EC 6.3.2.4)
   2 D-alanine + ATP -> ADP + D-Alanyl-D-alanine + H+ + phosphate  (cytosol)

3. D-Amino acid dehydrogenase, EC 1.4.99.1
   D-alanine + FAD + H2O -> FADH2 + Ammonium + Pyruvate  (cytosol)
   Genes: H009_RS03950 or H009_RS02520 or H009_RS22950 or H009_RS23385

4. ala-L[c]:3-oxopropanoate aminotransferase, EC 2.6.1.18
   2-methyl-3-oxopropanoate + L-alanine <-> (S)-3-aminoisobutyric acid + Pyruvate  (cytosol)
   Genes: H009_RS20515 or H009_RS21515 or H009_RS21695

5. L-Asparagine Amidohydrolase / Cyanoamino Acid Metabolism / Nitrogen Metabolism Ec:3.5.1.1 Ec:3.5.1.38
   L-asparagine + H2O -> L-aspartate + Ammonium  (cytosol)
   Genes: 1281779.3.207_15.peg

6. Argininosuccinate Synthase, EC 6.3.4.5
   L-aspartate + ATP + L-citrulline -> AMP + N(omega)-(L-Arginino)succinate + H+ + Diphosphate  (cytosol)
   Genes: 1281779.3.4027_23.peg

7. Argininosuccinate Lyase, EC 4.3.2.1
   N(omega)-(L-Arginino)succinate <-> L-arginine + Fumarate  (cytosol)
   Genes: 1281779.3.1067_25.peg or 1281779.3.2341_26.peg or 1281779.3.3906_26.peg

8. L-aspartase, EC 4.3.1.1
   L-aspartate -> Fumarate + Ammonium  (cytosol)
   Genes: H009_RS01005

9. Aspartate Transaminase, EC 2.6.1.1
   2-Oxoglutarate + L-aspartate <-> L-glutamate + Oxaloacetate  (cytosol)
   Genes: 1281779.3.1.peg or 1281779.3.1060.peg or 1281779.3.2499.peg or 1281779.3.2554.peg or 1281779.3.326.peg or 1281779.3.3469.peg or 1281779.3.4139.peg or 1281779.3.4788.peg or 1281779.3.5053.peg

Genes: 1281779.3.517.peg, 1281779.3.1380.peg, 1281779.3.1067_25.peg, 1281779.3.2341_26.peg, 1281779.3.3906_26.peg, 1281779.3.4027_23.peg, H009_RS01005, 1281779.3.1.peg, 1281779.3.1060.peg, 1281779.3.2499.peg, 1281779.3.2554.peg, 1281779.3.326.peg, 1281779.3.3469.peg, 1281779.3.4139.peg, 1281779.3.4788.peg, 1281779.3.5053.peg, H009_RS03950, H009_RS02520, H009_RS22950, H009_RS23385, H009_RS20515, H009_RS21515, H009_RS21695, 1281779.3.207_15.peg

Subsystem: Alanine and aspartate metabolism